Drug metabolism in Homo sapiens (part 1 of 4)
Subsystem of Generic genome-scale metabolic model of Homo sapiens (WalhoutLab/eFPA), a genome-scale metabolic model of Homo sapiens. It holds 573 reactions and 55 genes.

1. uptake of 1-OH-midazolam-glucuronide into hepatocytes
   1'-OH-midazolam-glucuronide [extracellular] ⇌ 1'-OH-midazolam-glucuronide [cytosol]
   Evidence: PMID 17498391

2. 1HMDGLUCitr
   1'-OH-midazolam-glucuronide [endoplasmic reticulum] ⇌ 1'-OH-midazolam-glucuronide [cytosol]

3. beta oxidation of 3-S-hydroxy-pravastatin-CoA to tatranor-CoA derivative in hepatocytes, mitochondria, EC 1.3.99.-, 4.2.1.17, 1.1.1.211, 2.3.1.16
   2 CoA + 2 FAD + 2 H2O + 2 NAD+ + 3'-S-hydroxy-pravastatin-CoA → 2 acetyl-CoA + 2 FADH2 + 2 H+ + 2 NADH + O2 + 3'-S-hydroxy-pravastatin-tetranor-CoA  (mitochondria)
   Genes: ACADVL or HADHA or HADHB
   Evidence: PMID 1680649

4. 3HPVSTETCOAitm
   3'-S-hydroxy-pravastatin-tetranor-CoA [mitochondria] ⇌ 3'-S-hydroxy-pravastatin-tetranor-CoA [cytosol]

5. 3HPVSTETCOAitx
   3'-S-hydroxy-pravastatin-tetranor-CoA [peroxisome] ⇌ 3'-S-hydroxy-pravastatin-tetranor-CoA [cytosol]

6. 3HPVSTEThc
   H2O + 3'-S-hydroxy-pravastatin-tetranor-CoA → CoA + H+ + 3'-S-hydroxy-pravastatin-tetranor  (cytosol)

7. efflux of 3-S-hydroxy-pravastatin-tetranor into bile
   ATP [cytosol] + H2O [cytosol] + 3'-S-hydroxy-pravastatin-tetranor [cytosol] → ADP [cytosol] + H+ [cytosol] + Pi [cytosol] + 3'-S-hydroxy-pravastatin-tetranor [extracellular]
   Genes: ABCC2 or ABCB11 or ABCG2
   Evidence: PMID 16714062, 17177112

8. exit of 3-S-hydroxy-pravastatin-tetranor into hepatic vein
   3'-S-hydroxy-pravastatin-tetranor [cytosol] ⇌ 3'-S-hydroxy-pravastatin-tetranor [extracellular]
   Evidence: PMID 1680649, 11192473, 9804052, 16714062, 18563955

9. formation of 3-methoxy-acetaminophen in hepatocytes
   SAM + 3-hydroxy-acetaminophen → H+ + SAH + 3-methoxy-acetaminophen  (cytosol)
   Evidence: PMID 6705983, 3936286, 12418493

10. sulphation of 3-methoxy-acetaminophen in hepatocytes
   PAPS + SAH + 3-methoxy-acetaminophen → PAP + SAM + sulphate-conjugate-3-methoxy-acetaminophen  (cytosol)
   Evidence: PMID 1026559, 11215692

11. PAPitr
   PAP [endoplasmic reticulum] ⇌ PAP [cytosol]

12. efflux of sulphate-conjugate-3-methoxy-acetaminophen into hepatic vein
   ATP [cytosol] + H2O [cytosol] + sulphate-conjugate-3-methoxy-acetaminophen [cytosol] → ADP [cytosol] + H+ [cytosol] + Pi [cytosol] + sulphate-conjugate-3-methoxy-acetaminophen [extracellular]
   Evidence: PMID 1026559, 11215692

13. 3MEACMPitr
   3-methoxy-acetaminophen [cytosol] ⇌ 3-methoxy-acetaminophen [endoplasmic reticulum]

14. glucuronidation of 3-methoxy-acetaminophen in hepatocytes, EC 2.4.1.17
   SAH + UDP-glucuronate + 3-methoxy-acetaminophen → SAM + UDP + glucuronide-conjugate of 3-methoxy-acetaminophen  (endoplasmic reticulum)
   Genes: UGT1A6 or UGT1A9 or UGT1A1
   Evidence: PMID 1026559, 11215692

15. GLC3MEACPitr
   glucuronide-conjugate of 3-methoxy-acetaminophen [cytosol] ⇌ glucuronide-conjugate of 3-methoxy-acetaminophen [endoplasmic reticulum]

16. efflux of 3-OH-acetaminophen into hepatic vein
   ATP [cytosol] + H2O [cytosol] + 3-hydroxy-acetaminophen [cytosol] → ADP [cytosol] + H+ [cytosol] + Pi [cytosol] + 3-hydroxy-acetaminophen [extracellular]
   Evidence: PMID 1026559, 11215692

17. oxidation of 3-alpha-iso-pravastatin to 5,6-epoxy-3-alpha-iso-pravastatin in hepatocytes, EC 1.14.13.-
   H+ + NADPH + O2 + 3-alpha-iso-pravastatin → H2O + NADP+ + 5,6-epoxy-3-alpha-iso-pravastatin  (endoplasmic reticulum)
   Genes: CYP3A4
   Evidence: PMID 9929499, 1680649, 9804052, 11192474

18. 56EPPVSitr
   5,6-epoxy-3-alpha-iso-pravastatin [endoplasmic reticulum] ⇌ 5,6-epoxy-3-alpha-iso-pravastatin [cytosol]

19. efflux of 5,6-epoxy-3-alpha-iso-pravastatin into bile
   ATP [cytosol] + H2O [cytosol] + 5,6-epoxy-3-alpha-iso-pravastatin [cytosol] → ADP [cytosol] + H+ [cytosol] + Pi [cytosol] + 5,6-epoxy-3-alpha-iso-pravastatin [extracellular]
   Genes: ABCC2 or ABCB11 or ABCG2
   Evidence: PMID 16714062, 17177112

20. exit of 5,6-epoxy-3-alpha-iso-pravastatin into hepatic vein
   5,6-epoxy-3-alpha-iso-pravastatin [cytosol] ⇌ 5,6-epoxy-3-alpha-iso-pravastatin [extracellular]
   Evidence: PMID 1680649, 11192473, 9804052, 16714062, 18563955

21. exit of 5-hydroxy-fluvastatin-glucuronide into hepatic vein for excretion in urine
   5-hydroxy-fluvastatin-glucuronide [cytosol] ⇌ 5-hydroxy-fluvastatin-glucuronide [extracellular]
   Evidence: PMID 8104114, 11368292

22. conversion of 6-beta-carboxy simvastatin lactone to acid form, EC 3.1.1.2
   H2O + 6'-beta-carboxy-simvastatin-lactone form → H+ + 6'-beta-carboxy-simvastatin-acid form  (cytosol)
   Genes: PON3
   Evidence: PMID 1976071, 9321523

23. efflux of 6-beta-carboxy-simvastatin-acid form into bile
   ATP [cytosol] + H2O [cytosol] + 6'-beta-carboxy-simvastatin-acid form [cytosol] → ADP [cytosol] + H+ [cytosol] + Pi [cytosol] + 6'-beta-carboxy-simvastatin-acid form [extracellular]
   Evidence: PMID 19482594, 16321621, 15497697

24. uptake of 6-beta-hydroxy-lovastatin by hepatocytes
   6'-beta-hydroxy-lovastatin lactone form [extracellular] ⇌ 6'-beta-hydroxy-lovastatin lactone form [cytosol]
   Evidence: PMID 16714062, 19785645

25. conversion of lactone form of 6-beta-hydroxy-lovastatin to acid form, EC 3.1.1.2
   H2O + 6'-beta-hydroxy-lovastatin lactone form → H+ + 6'-beta-hydroxy-lovastatin-acid form  (cytosol)
   Genes: PON3
   Evidence: PMID 7905377

26. acid catalyzed rearrangement of 6-beta-hydroxy-lovastatin-acid form
   6'-beta-hydroxy-lovastatin-acid form → 3'-hydroxy-iso-delta-4',5'-hydroxy acid form of lovastatin  (cytosol)
   Evidence: PMID 7905377

27. release of 3-hydroxy-iso-delta-4,5-hydroxy acid form of lovastatin into bile
   ATP [cytosol] + H2O [cytosol] + 3'-hydroxy-iso-delta-4',5'-hydroxy acid form of lovastatin [cytosol] → ADP [cytosol] + H+ [cytosol] + Pi [cytosol] + 3'-hydroxy-iso-delta-4',5'-hydroxy acid form of lovastatin [extracellular]
   Genes: ABCB1

28. 6HLVSTACIDitr
   6'-beta-hydroxy-lovastatin-acid form [endoplasmic reticulum] ⇌ 6'-beta-hydroxy-lovastatin-acid form [cytosol]

29. 6HLVSTitr
   6'-beta-hydroxy-lovastatin lactone form [endoplasmic reticulum] ⇌ 6'-beta-hydroxy-lovastatin lactone form [cytosol]

30. conversion of 6-beta-hydroxy-methyl simvastatin lactone to acid form, EC 3.1.1.2
   H2O + 6'-beta-hydroxy-methyl-simvastatin-lactone form → H+ + 6'-beta-hydroxy-methyl-simvastatin-acid form  (cytosol)
   Genes: PON3
   Evidence: PMID 1976071, 9321523

31. efflux of 6-beta-hydroxy-methyl-simvastatin-acid into bile
   ATP [cytosol] + H2O [cytosol] + 6'-beta-hydroxy-methyl-simvastatin-acid form [cytosol] → ADP [cytosol] + H+ [cytosol] + Pi [cytosol] + 6'-beta-hydroxy-methyl-simvastatin-acid form [extracellular]
   Evidence: PMID 19482594, 16321621, 15497697

32. uptake of 6-exomethylene-lovastatin by hepatocytes
   6'-exomethylene-lovastatin lactone form [extracellular] ⇌ 6'-exomethylene-lovastatin lactone form [cytosol]
   Evidence: PMID 16714062, 19785645

33. conversion of lactone form of 6-exomethylene-lovastatin to acid form, EC 3.1.1.2
   H2O + 6'-exomethylene-lovastatin lactone form → H+ + 6'-exomethylene-lovastatin-acid form  (cytosol)
   Genes: PON3
   Evidence: PMID 9929499, 15772423, 1929403

34. release of 6-exomethylene-lovastatin-acid form into bile
   ATP [cytosol] + H2O [cytosol] + 6'-exomethylene-lovastatin-acid form [cytosol] → ADP [cytosol] + H+ [cytosol] + Pi [cytosol] + 6'-exomethylene-lovastatin-acid form [extracellular]
   Genes: ABCB1

35. 6MELVACIDitr
   6'-exomethylene-lovastatin-acid form [endoplasmic reticulum] ⇌ 6'-exomethylene-lovastatin-acid form [cytosol]

36. 6MELVSTitr
   6'-exomethylene-lovastatin lactone form [endoplasmic reticulum] ⇌ 6'-exomethylene-lovastatin lactone form [cytosol]

37. exit of 6-hydroxy-fluvastatin-glucuronide into hepatic vein for excretion in urine
   6-hydroxy-fluvastatin-glucuronide [cytosol] ⇌ 6-hydroxy-fluvastatin-glucuronide [extracellular]
   Evidence: PMID 8104114, 11368292

38. efflux of 6-hydroxy-fluvastatin into bile for excretion into faeces
   ATP [cytosol] + H2O [cytosol] + 6-hydroxy-fluvastatin [cytosol] → ADP [cytosol] + H+ [cytosol] + Pi [cytosol] + 6-hydroxy-fluvastatin [extracellular]
   Evidence: PMID 16046661, 16026004, 11368292

39. oxidation of 3-alpha-iso-pravastatin to 7-hydroxy-3-alpha-iso-pravastatin in hepatocytes, EC 1.14.13.-
   H+ + NADPH + O2 + 3-alpha-iso-pravastatin → H2O + NADP+ + 7-hydroxy-3-alpha-iso-pravastatin  (endoplasmic reticulum)
   Genes: CYP3A4
   Evidence: PMID 9929499, 1680649, 9804052, 11192474

40. 7HPVSitr
   7-hydroxy-3-alpha-iso-pravastatin [endoplasmic reticulum] ⇌ 7-hydroxy-3-alpha-iso-pravastatin [cytosol]

41. efflux of 7-hydroxy-3-alpha-iso-pravastatin into bile
   ATP [cytosol] + H2O [cytosol] + 7-hydroxy-3-alpha-iso-pravastatin [cytosol] → ADP [cytosol] + H+ [cytosol] + Pi [cytosol] + 7-hydroxy-3-alpha-iso-pravastatin [extracellular]
   Genes: ABCC2 or ABCB11 or ABCG2
   Evidence: PMID 16714062, 17177112

42. exit of 7-hydroxy-3-alpha-iso-pravastatin into hepatic vein
   7-hydroxy-3-alpha-iso-pravastatin [cytosol] ⇌ 7-hydroxy-3-alpha-iso-pravastatin [extracellular]
   Evidence: PMID 1680649, 11192473, 9804052, 16714062, 18563955

43. uptake of allopurinol by the enterocytes
   H+ [extracellular] + allopurinol [extracellular] → H+ [cytosol] + allopurinol [cytosol]
   Genes: SLC28A3
   Evidence: PMID 17655371

44. oxidation of allopurinol to oxypurinol in hepatocytes, EC 1.17.3.2, 1.2.3.1
   H2O + O2 + allopurinol → H2O2 + oxypurinol  (cytosol)
   Genes: AOX1 or XDH
   Evidence: PMID 17655371

45. conjugation of oxypurinol to oxypurinol-1-riboside
   oxypurinol + udp-ribose → H+ + UDP + oxypurinol-1-riboside  (cytosol)
   Evidence: PMID 17655371

46. release of oxypurinol-1-riboside into hepatic vein
   oxypurinol-1-riboside [cytosol] ⇌ oxypurinol-1-riboside [extracellular]
   Evidence: PMID 17655371

47. conjugation of oxypurinol to oxypurinol-7-riboside
   oxypurinol + udp-ribose → H+ + UDP + oxypurinol-7-riboside  (cytosol)
   Evidence: PMID 17655371

48. release of oxypurinol-7-riboside into hepatic vein
   oxypurinol-7-riboside [cytosol] ⇌ oxypurinol-7-riboside [extracellular]
   Evidence: PMID 17655371

49. uptake of oxypurinol by hepatocytes
   oxypurinol [extracellular] ⇌ oxypurinol [cytosol]
   Genes: SLC22A7
   Evidence: PMID 17655371

50. release of oxypurinol into portal blood
   H+ [cytosol] + oxypurinol [cytosol] ⇌ H+ [extracellular] + oxypurinol [extracellular]
   Evidence: PMID 17655371

51. uptake of allopurinol by the hepatocytes
   allopurinol [extracellular] ⇌ allopurinol [cytosol]
   Genes: SLC22A7
   Evidence: PMID 17655371

52. uptake of allopurinol by the enterocytes
   Na+ [extracellular] + allopurinol [extracellular] → Na+ [cytosol] + allopurinol [cytosol]
   Genes: SLC28A2 or SLC28A1 or SLC28A3
   Evidence: PMID 14625347, 17722647

53. efflux of AM1Ac-cyclosporine into hepatic vein
   AM1Ac (cyclosporine) [cytosol] ⇌ AM1Ac (cyclosporine) [extracellular]
   Evidence: PMID 1788988, 8361996, 8595701, 3276417

54. efflux of AM1c-glucuronide into bile
   ATP [cytosol] + H2O [cytosol] + AM1c-glucuronide (cyclosporine) [cytosol] → ADP [cytosol] + H+ [cytosol] + Pi [cytosol] + AM1c-glucuronide (cyclosporine) [extracellular]
   Evidence: PMID 8361996, 8595701, 3276417, 1788988

55. release of S-carboxy ibuprofen glucuronide into hepatic vein
   S-carboxy ibuprofen glucuronide [cytosol] ⇌ S-carboxy ibuprofen glucuronide [extracellular]
   Evidence: PMID 9515184

56. de-lactonization of cerivastatin-M31 to cerivastatin-M23 in hepatocytes
   H+ + H2O + SAH + cerivastatin-M31 → SAM + cerivastatin-M23  (cytosol)
   Evidence: PMID 9172950, 11950779, 15801541

57. efflux of cerivastatin-M23 into bile
   ATP [cytosol] + H2O [cytosol] + cerivastatin-M23 [cytosol] → ADP [cytosol] + H+ [cytosol] + Pi [cytosol] + cerivastatin-M23 [extracellular]
   Genes: ABCG2

58. exit of cerivastatin-M23 into hepatic vein
   cerivastatin-M23 [cytosol] ⇌ cerivastatin-M23 [extracellular]
   Evidence: PMID 10976657

59. exit of deoxy-fluvastatin-dinor into hepatic vein for excretion in urine
   deoxy-fluvastatin-dinor [cytosol] ⇌ deoxy-fluvastatin-dinor [extracellular]
   Evidence: PMID 8104114, 11368292

60. efflux of N-desisopropyl-fluvastatin into bile for excretion into faeces
   ATP [cytosol] + H2O [cytosol] + N-desisopropyl-fluvastatin [cytosol] → ADP [cytosol] + H+ [cytosol] + Pi [cytosol] + N-desisopropyl-fluvastatin [extracellular]
   Evidence: PMID 16046661, 16026004, 11368292

61. efflux of 31-O-Desmethyl,19-Hydroxy,37, 39-Epoxy-tacrolimus into bile
   ATP [cytosol] + H2O [cytosol] + 31-O-Desmethyl,19-Hydroxy,37, 39-Epoxy-tacrolimus [cytosol] → ADP [cytosol] + H+ [cytosol] + Pi [cytosol] + 31-O-Desmethyl,19-Hydroxy,37, 39-Epoxy-tacrolimus [extracellular]
   Evidence: PMID 10348790, 17965516, 12190331, 7534100

62. exit of 31-O-Desmethyl,19-Hydroxy,37, 39-Epoxy-tacrolimus into hepatic vein
   31-O-Desmethyl,19-Hydroxy,37, 39-Epoxy-tacrolimus [cytosol] → 31-O-Desmethyl,19-Hydroxy,37, 39-Epoxy-tacrolimus [extracellular]
   Evidence: PMID 10348790, 17965516, 12190331, 7534100

63. exit of des-isopropyl-dihydro-fluvastatin-tetranor-glucuronide into hepatic vein for excretion in urine
   des-isopropyl-dihydro-fluvastatin-tetranor-glucuronide [cytosol] ⇌ des-isopropyl-dihydro-fluvastatin-tetranor-glucuronide [extracellular]
   Evidence: PMID 8104114, 11368292

64. exit of des-isopropyl-dihydro-fluvastatin-tetranor into hepatic vein for excretion in urine
   des-isopropyl-dihydro-fluvastatin-tetranor [cytosol] ⇌ des-isopropyl-dihydro-fluvastatin-tetranor [extracellular]
   Evidence: PMID 8104114, 11368292

65. efflux of glucuronide-conjugate of 3-methoxy-acetaminophen into hepatic vein
   ATP [cytosol] + H2O [cytosol] + glucuronide-conjugate of 3-methoxy-acetaminophen [cytosol] → ADP [cytosol] + H+ [cytosol] + Pi [cytosol] + glucuronide-conjugate of 3-methoxy-acetaminophen [extracellular]
   Evidence: PMID 1026559, 11215692

66. efflux of glucuronide-thiomethyl-acetaminophen conjugate into hepatic vein
   ATP [cytosol] + H2O [cytosol] + glucuronide-thiomethyl-acetaminophen conjugate [cytosol] → ADP [cytosol] + H+ [cytosol] + Pi [cytosol] + glucuronide-thiomethyl-acetaminophen conjugate [extracellular]
   Evidence: PMID 1026559, 11215692

67. uptake of ibuprofen-R into hepatocytes
   urate [cytosol] + ibuprofen-R [extracellular] ⇌ urate [extracellular] + ibuprofen-R [cytosol]
   Evidence: PMID 9918568, 21389119, 10462545, 18309312, 12883891

68. thioesterification of ibuprofen_R in hepatocytes, EC 6.2.1.3
   ATP + CoA + ibuprofen-R → AMP + PPi + ibuprofen-CoA-R form  (cytosol)
   Genes: ACSL1
   Evidence: PMID 10725307, 1859831, 8381432, 18988084

69. chiral conversion of R to S form of iburpofen in hepatocytes, EC 5.1.99.4
   ibuprofen-CoA-R form ⇌ ibuprofen-CoA-S form  (cytosol)
   Genes: AMACR
   Evidence: PMID 8381432, 19949916

70. hydrolysis of ibuprofen-CoA in hepatocytes, EC 3.1.2.2, 3.1.2.27, 3.1.2.-
   H2O + ibuprofen-CoA-S form → CoA + H+ + ibuprofen-S  (cytosol)
   Genes: ACOT8 or ACOT2 or ACOT11 or ACOT4
   Evidence: PMID 9299485

71. biliary excretion of ibuprofen from hepatocytes
   ATP [cytosol] + H2O [cytosol] + ibuprofen-S [cytosol] → ADP [cytosol] + H+ [cytosol] + Pi [cytosol] + ibuprofen-S [extracellular]
   Evidence: PMID 20032540

72. uptake of ibuprofen-S into hepatocytes
   urate [cytosol] + ibuprofen-S [extracellular] ⇌ urate [extracellular] + ibuprofen-S [cytosol]
   Evidence: PMID 9918568, 21389119, 10462545, 18309312, 12883891

73. passive diffusion of ibuprofen_S
   ibuprofen-S [extracellular] ⇌ ibuprofen-S [cytosol]
   Evidence: PMID 20726987

74. IBUP Sitr
   ibuprofen-S [cytosol] ⇌ ibuprofen-S [endoplasmic reticulum]

75. glucuronidation of ibuprofen in hepatocytes, EC 2.4.1.17
   UDP-glucuronate + ibuprofen-S → UDP + ibuprofen acyl glucuronide  (endoplasmic reticulum)
   Genes: UGT2B7 or UGT1A9 or UGT1A3
   Evidence: PMID 21862693, 11154740, 10836148, 20926620

76. IBUPGLUCitr
   ibuprofen acyl glucuronide [endoplasmic reticulum] ⇌ ibuprofen acyl glucuronide [cytosol]

77. uptake of ibuprofen acyl glucuronide into hepatocytes
   ibuprofen acyl glucuronide [extracellular] ⇌ ibuprofen acyl glucuronide [cytosol]

78. release of iboprofen acyl glucuronides into the portal blood
   ATP [cytosol] + H2O [cytosol] + ibuprofen acyl glucuronide [cytosol] → ADP [cytosol] + H+ [cytosol] + Pi [cytosol] + ibuprofen acyl glucuronide [extracellular]
   Evidence: PMID 19889793

79. oxidation of S-ibuprofen to 1-hydroxy ibuprofen, EC 1.14.13.-
   H+ + NADPH + O2 + ibuprofen-S → H2O + NADP+ + 1-hydroxy S-ibuprofen  (endoplasmic reticulum)
   Genes: CYP2C9
   Evidence: PMID 12296989

80. glucuronidation of 1-hydroxy ibuprofen, EC 2.4.1.17
   UDP-glucuronate + 1-hydroxy S-ibuprofen → UDP + 1-hydroxy S-ibuprofen-glucuronide  (endoplasmic reticulum)
   Genes: UGT2B7 or UGT1A9 or UGT1A3
   Evidence: PMID 9515184

81. 1HIBUPGLUitr
   1-hydroxy S-ibuprofen-glucuronide [endoplasmic reticulum] ⇌ 1-hydroxy S-ibuprofen-glucuronide [cytosol]

82. release of 1-hydroxy S-ibuprofen-glucuronide into hepatic vein
   1-hydroxy S-ibuprofen-glucuronide [cytosol] ⇌ 1-hydroxy S-ibuprofen-glucuronide [extracellular]
   Evidence: PMID 9515184

83. 1HIBUP Sitr
   1-hydroxy S-ibuprofen [endoplasmic reticulum] ⇌ 1-hydroxy S-ibuprofen [cytosol]

84. release of 1-hydroxy-ibuprofen into hepatic vein
   1-hydroxy S-ibuprofen [cytosol] ⇌ 1-hydroxy S-ibuprofen [extracellular]
   Evidence: PMID 9515184

85. oxidation of S-ibuprofen to 2-hydroxy-ibuprofen in heaptocytes, EC 1.14.13.-, 1.14.14.1
   H+ + NADPH + O2 + ibuprofen-S → H2O + NADP+ + 2-hydroxy-S-ibuprofen  (endoplasmic reticulum)
   Genes: CYP2C9 or CYP2C8 or CYP3A4 or CYP2C19
   Evidence: PMID 9296349, 12296989, 18787056

86. glucuronidation of S-2-hydroxy ibuprofen, EC 2.4.1.17
   UDP-glucuronate + 2-hydroxy-S-ibuprofen → UDP + 2-hydroxy S-ibuprofen-glucuronide  (endoplasmic reticulum)
   Genes: UGT2B7 or UGT1A9 or UGT1A3
   Evidence: PMID 9515184

87. 2HIBUPGLUC Sitr
   2-hydroxy S-ibuprofen-glucuronide [endoplasmic reticulum] ⇌ 2-hydroxy S-ibuprofen-glucuronide [cytosol]

88. release of 2-hydroxy S-ibuprofen-glucuronide into hepatic vein
   2-hydroxy S-ibuprofen-glucuronide [cytosol] ⇌ 2-hydroxy S-ibuprofen-glucuronide [extracellular]
   Evidence: PMID 9515184

89. 2HIBUP Sitr
   2-hydroxy-S-ibuprofen [endoplasmic reticulum] ⇌ 2-hydroxy-S-ibuprofen [cytosol]

90. release of S-2-hydroxy-ibuprofen into hepatic vein
   2-hydroxy-S-ibuprofen [cytosol] ⇌ 2-hydroxy-S-ibuprofen [extracellular]
   Evidence: PMID 9515184

91. oxidation of S-ibuprofen to 3-hydroxy-ibuprofen in heaptocytes, EC 1.14.13.-, 1.14.14.1
   H+ + NADPH + O2 + ibuprofen-S → H2O + NADP+ + 3-hydroxy S-ibuprofen  (endoplasmic reticulum)
   Genes: CYP2C9 or CYP2C8 or CYP3A4 or CYP2C19
   Evidence: PMID 9296349, 18787056

92. glucuronidation of S-3-hydroxy ibuprofen, EC 2.4.1.17
   UDP-glucuronate + 3-hydroxy S-ibuprofen → UDP + 3-hydroxy S-ibuprofen-glucuronide  (endoplasmic reticulum)
   Genes: UGT2B7 or UGT1A9 or UGT1A3
   Evidence: PMID 9515184

93. 3HIBUPGLUC Sitr
   3-hydroxy S-ibuprofen-glucuronide [endoplasmic reticulum] ⇌ 3-hydroxy S-ibuprofen-glucuronide [cytosol]

94. release of 3-hydroxy S-ibuprofen-glucuronide into hepatic vein
   3-hydroxy S-ibuprofen-glucuronide [cytosol] ⇌ 3-hydroxy S-ibuprofen-glucuronide [extracellular]
   Evidence: PMID 9515184

95. 3HIBUP Sitr
   3-hydroxy S-ibuprofen [endoplasmic reticulum] ⇌ 3-hydroxy S-ibuprofen [cytosol]

96. release of S-3-hydroxy-ibuprofen into hepatic vein
   3-hydroxy S-ibuprofen [cytosol] ⇌ 3-hydroxy S-ibuprofen [extracellular]
   Evidence: PMID 9515184

97. oxidation of S-3-hydroxy ibuprofen to S-carboxy ibuprofen, EC 1.14.13.-
   O2 + 3-hydroxy S-ibuprofen → H+ + H2O + S-carboxy ibuprofen  (cytosol)
   Genes: CYP2C9
   Evidence: PMID 9515184, 12296989, 9296349

98. release of S-carboxy ibuprofen into hepatic vein
   S-carboxy ibuprofen [cytosol] ⇌ S-carboxy ibuprofen [extracellular]
   Evidence: PMID 9515184

99. CARIBUP Sitr
   S-carboxy ibuprofen [cytosol] ⇌ S-carboxy ibuprofen [endoplasmic reticulum]

100. glucuronidation of S-carboxy ibuprofen, EC 2.4.1.17
   UDP-glucuronate + S-carboxy ibuprofen → UDP + S-carboxy ibuprofen glucuronide  (endoplasmic reticulum)
   Genes: UGT2B7 or UGT1A9 or UGT1A3
   Evidence: PMID 9515184

101. CARIBUPGLU Sitr
   S-carboxy ibuprofen glucuronide [cytosol] ⇌ S-carboxy ibuprofen glucuronide [endoplasmic reticulum]

102. taurine conjugation of S-ibuprofen
   taurine + ibuprofen-CoA-S form → CoA + H+ + taurine conjugate of S-ibuprofen  (cytosol)

103. release of taurine conjugate of S-ibuprofen into hepatic vein
   taurine conjugate of S-ibuprofen [cytosol] ⇌ taurine conjugate of S-ibuprofen [extracellular]
   Evidence: PMID 9515184

104. passive diffusion of ibuprofen_R
   ibuprofen-R [extracellular] ⇌ ibuprofen-R [cytosol]
   Evidence: PMID 20726987

105. IBUP Ritr
   ibuprofen-R [cytosol] ⇌ ibuprofen-R [endoplasmic reticulum]

106. oxidation of R-ibuprofen to 2-hydroxy-ibuprofen in heaptocytes, EC 1.14.13.-, 1.14.14.1
   H+ + NADPH + O2 + ibuprofen-R → H2O + NADP+ + 2-hydroxy-R-ibuprofen  (endoplasmic reticulum)
   Genes: CYP2C9 or CYP2C8 or CYP3A4 or CYP2C19
   Evidence: PMID 9296349, 18787056

107. 2HIBUP Ritr
   2-hydroxy-R-ibuprofen [endoplasmic reticulum] ⇌ 2-hydroxy-R-ibuprofen [cytosol]

108. release of R-2-hydroxy-ibuprofen into hepatic vein
   2-hydroxy-R-ibuprofen [cytosol] ⇌ 2-hydroxy-R-ibuprofen [extracellular]
   Evidence: PMID 9515184

109. oxidation of R-ibuprofen to 3-hydroxy-ibuprofen in heaptocytes, EC 1.14.13.-, 1.14.14.1
   H+ + NADPH + O2 + ibuprofen-R → H2O + NADP+ + 3-hydroxy R-ibuprofen  (endoplasmic reticulum)
   Genes: CYP2C9 or CYP2C8 or CYP3A4 or CYP2C19
   Evidence: PMID 9296349, 18787056

110. 3HIBUP Ritr
   3-hydroxy R-ibuprofen [endoplasmic reticulum] ⇌ 3-hydroxy R-ibuprofen [cytosol]

111. release of R-3-hydroxy-ibuprofen into hepatic vein
   3-hydroxy R-ibuprofen [cytosol] ⇌ 3-hydroxy R-ibuprofen [extracellular]
   Evidence: PMID 9515184

112. oxidation of R-3-hydroxy ibuprofen to R-carboxy ibuprofen, EC 1.14.13.-
   O2 + 3-hydroxy R-ibuprofen → H+ + H2O + R-carboxy ibuprofen  (cytosol)
   Genes: CYP2C9
   Evidence: PMID 9515184, 12296989, 9296349

113. release of R-carboxy ibuprofen into hepatic vein
   R-carboxy ibuprofen [cytosol] ⇌ R-carboxy ibuprofen [extracellular]
   Evidence: PMID 9515184

114. uptake of Losartan-E3174 into hepatocytes via diffusion
   Losartan-E3174/ losartan-M6 [extracellular] ⇌ Losartan-E3174/ losartan-M6 [cytosol]
   Evidence: PMID 16029066

115. uptake of Losartan-E3174 into hepatocytes
   chloride [cytosol] + Losartan-E3174/ losartan-M6 [extracellular] ⇌ chloride [extracellular] + Losartan-E3174/ losartan-M6 [cytosol]
   Evidence: PMID 12024214

116. LST4EXPitr
   Losartan-E3174/ losartan-M6 [endoplasmic reticulum] ⇌ Losartan-E3174/ losartan-M6 [cytosol]

117. uptake of Losartan-N2-glucuronide / Losartan-M7 into hepatocytes
   chloride [cytosol] + Losartan-N2-glucuronide / Losartan-M7 [extracellular] ⇌ chloride [extracellular] + Losartan-N2-glucuronide / Losartan-M7 [cytosol]
   Evidence: PMID 12024214

118. uptake of Losartan-N2-glucuronide / Losartan-M7 into hepatocytes via diffusion
   Losartan-N2-glucuronide / Losartan-M7 [extracellular] ⇌ Losartan-N2-glucuronide / Losartan-M7 [cytosol]
   Evidence: PMID 16029066

119. LSTNM7itr
   Losartan-N2-glucuronide / Losartan-M7 [endoplasmic reticulum] ⇌ Losartan-N2-glucuronide / Losartan-M7 [cytosol]

120. uptake of losartan via antiport into enterocytes
   chloride [cytosol] + Losartan [extracellular] ⇌ chloride [extracellular] + Losartan [cytosol]
   Evidence: PMID 12024214

121. efflux of losartan by P-gp from the enterocytes into lumen, EC 3.6.3.44
   ATP [cytosol] + H2O [cytosol] + Losartan [cytosol] → ADP [cytosol] + H+ [cytosol] + Pi [cytosol] + Losartan [extracellular]
   Genes: ABCB1
   Evidence: PMID 20103563

122. uptake of losartan via diffusion into enterocytes
   Losartan [extracellular] ⇌ Losartan [cytosol]
   Evidence: PMID 10725273, 18824524

123. LSTNitr
   Losartan [cytosol] ⇌ Losartan [endoplasmic reticulum]

124. oxidation of losartan to active metabolite EXP3174 (M6) in hepatocytes, EC 1.14.13.-
   O2 + Losartan → H+ + H2O + Losartan-E3174/ losartan-M6  (endoplasmic reticulum)
   Genes: CYP2C9 or CYP3A4
   Evidence: PMID 16029066, 7736913, 1352222, 8529329, 7736926, 11408373

125. glucuronidation of losartan-M6 to losartan-M4 in hepatocytes
   UDP-glucuronate + Losartan-E3174/ losartan-M6 → UDP + Losartan-M4 (glucuronide derivative)  (endoplasmic reticulum)
   Evidence: PMID 16029066, 1352222, 18378273

126. LSTNM4itr
   Losartan-M4 (glucuronide derivative) [cytosol] ⇌ Losartan-M4 (glucuronide derivative) [endoplasmic reticulum]

127. formation of losartan-N1-glucuronide in hepatocytes, EC 2.4.1.17
   UDP-glucuronate + Losartan → UDP + Losartan-N1-glucuronide  (endoplasmic reticulum)
   Genes: UGT1A10
   Evidence: PMID 18378273

128. LSTN1GLUCitr
   Losartan-N1-glucuronide [cytosol] ⇌ Losartan-N1-glucuronide [endoplasmic reticulum]

129. oxidation of losartan to Losartan-M1 in hepatocytes, EC 1.14.13.-
   H+ + NADPH + O2 + Losartan → H2O + NADP+ + Losartan-M1  (endoplasmic reticulum)
   Genes: CYP2C9 or CYP3A4
   Evidence: PMID 16029066, 1352222, 18378273

130. LSTNM1itr
   Losartan-M1 [cytosol] ⇌ Losartan-M1 [endoplasmic reticulum]

131. oxidation of losartan to Losartan-M2 in hepatocytes, EC 1.14.13.-
   H+ + NADPH + O2 + Losartan → H2O + NADP+ + Losartan-M2  (endoplasmic reticulum)
   Genes: CYP2C9 or CYP3A4
   Evidence: PMID 16029066, 1352222, 18378273

132. LSTNM2itr
   Losartan-M2 [cytosol] ⇌ Losartan-M2 [endoplasmic reticulum]

133. oxidation of losartan to Losartan-M5 in hepatocytes, EC 1.14.13.-
   H+ + NADPH + O2 + Losartan → H2O + NADP+ + Losartan-M5  (endoplasmic reticulum)
   Genes: CYP2C9 or CYP3A4
   Evidence: PMID 16029066, 1352222, 18378273

134. LSTNM5itr
   Losartan-M5 [cytosol] ⇌ Losartan-M5 [endoplasmic reticulum]

135. glucuronidation of losartan to losartan-M7/Losartan-N2-glucuronide in hepatocytes, EC 2.4.1.17
   UDP-glucuronate + Losartan → UDP + Losartan-N2-glucuronide / Losartan-M7  (endoplasmic reticulum)
   Genes: UGT2B7 or UGT2B17 or UGT1A9 or UGT1A1 or ENSG00000242366 or UGT1A10 or UGT1A3 or UGT1A7 or UGT1A4
   Evidence: PMID 16029066, 1352222, 18378273

136. efflux of Torasemide-M1 into hepatic vein
   chloride [extracellular] + Torasemide-M1 [cytosol] ⇌ chloride [cytosol] + Torasemide-M1 [extracellular]
   Evidence: PMID 9474471, 16934049, 10919840

137. efflux of Torasemide-M3 into hepatic vein
   chloride [extracellular] + Torasemide-M3 [cytosol] ⇌ chloride [cytosol] + Torasemide-M3 [extracellular]
   Evidence: PMID 9474471, 16934049, 10919840

138. efflux of Torasemide-M5 into hepatic vein
   chloride [extracellular] + Torasemide-M5 [cytosol] ⇌ chloride [cytosol] + Torasemide-M5 [extracellular]
   Evidence: PMID 9474471, 16934049, 10919840

139. efflux of Torasemide into hepatic vein
   chloride [extracellular] + Torasemide [cytosol] ⇌ chloride [cytosol] + Torasemide [extracellular]
   Evidence: PMID 9474471, 16934049, 10919840

140. uptake of torasemide into enterocytes via antiport
   HCO3- [cytosol] + Torasemide [extracellular] ⇌ HCO3- [extracellular] + Torasemide [cytosol]

141. uptake of 2-hydroxy-atorvastatin-acid into hepatocytes
   HCO3- [cytosol] + 2-hydroxy-atorvastatin-acid / ortho-hydroxy-atorvastatin acid [extracellular] ⇌ HCO3- [extracellular] + 2-hydroxy-atorvastatin-acid / ortho-hydroxy-atorvastatin acid [cytosol]
   Genes: SLCO1B1 or SLCO2B1
   Evidence: PMID 21942630

142. conversion of 2-hydroxy-atorvastatin-acid to its lactone form in hepatocytes
   ATP + 2-hydroxy-atorvastatin-acid / ortho-hydroxy-atorvastatin acid → AMP + PPi + 2-hydroxy-atorvastatin-lactone / ortho-hydroxy-atorvastatin lactone  (cytosol)
   Evidence: PMID 11038166, 14531725, 11950779

143. conversion of 2-hydroxy-atorvastatin-lactone to its acid form in hepatocytes, EC 3.1.1.2
   H2O + 2-hydroxy-atorvastatin-lactone / ortho-hydroxy-atorvastatin lactone → H+ + 2-hydroxy-atorvastatin-acid / ortho-hydroxy-atorvastatin acid  (cytosol)
   Genes: PON3
   Evidence: PMID 11038166, 14531725, 11950779

144. efflux of 2-hydroxy-atorvastatin-acid into bile
   ATP [cytosol] + H2O [cytosol] + 2-hydroxy-atorvastatin-acid / ortho-hydroxy-atorvastatin acid [cytosol] → ADP [cytosol] + H+ [cytosol] + Pi [cytosol] + 2-hydroxy-atorvastatin-acid / ortho-hydroxy-atorvastatin acid [extracellular]
   Genes: ABCC2 or ABCB1
   Evidence: PMID 17470524, 16258024

145. efflux of 2-hydroxy-atorvastatin-acid into portal blood
   2-hydroxy-atorvastatin-acid / ortho-hydroxy-atorvastatin acid [cytosol] ⇌ 2-hydroxy-atorvastatin-acid / ortho-hydroxy-atorvastatin acid [extracellular]
   Evidence: PMID 14531725, 9804052, 12036392, 18720283

146. 2HATVACIDitr
   2-hydroxy-atorvastatin-acid / ortho-hydroxy-atorvastatin acid [endoplasmic reticulum] ⇌ 2-hydroxy-atorvastatin-acid / ortho-hydroxy-atorvastatin acid [cytosol]